One subsystem of blankName (saracardoso/Metabolic_Models), a genome-scale metabolic model of Homo sapiens: 12 reactions and 9 genes.

1. MAR07128, EC 2.7.7.4
   ATP + H+ + selenate => adenylylselenate + PPi  (cytosol)
   Genes: PAPSS1 or PAPSS2
   KEGG R04929; MetaNetX MNXR104310, MNXR109227

2. MAR07129, EC 2.7.1.25
   adenylylselenate + ATP => 3-phosphoadenylylselenate + ADP + H+  (cytosol)
   Genes: PAPSS1 or PAPSS2
   KEGG R04928; MetaNetX MNXR109226, MNXR95491

3. MAR07130
   3-phosphoadenylylselenate + NADPH => H+ + NADP+ + PAP + selenite  (cytosol)
   KEGG R04940; MetaNetX MNXR109237

4. MAR07131, EC 1.8.1.9
   4 H+ + 3 NADPH + selenite <=> 3 H2O + 3 NADP+ + selenide  (cytosol)
   Genes: TXNRD2 or TXNRD3 or TXNRD1
   KEGG R03596; MetaNetX MNXR108282

5. MAR07133, EC 4.4.1.16
   alanine + H+ + pyridoxal-phosphate + selenide <=> pyridoxine-phosphate + selenocysteine  (cytosol)
   Genes: SCLY
   KEGG R03599; MetaNetX MNXR104312, MNXR108284

6. MAR07140, EC 2.1.1.9
   H+ + SAH + se-methyl-L-selenocysteine <=> SAM + selenocysteine  (cytosol)
   KEGG R04931; MetaNetX MNXR109228

7. MAR07137, EC 4.4.1.1
   H2O + selenomethionine <=> 2-oxobutyrate + H+ + methaneselenol + NH3  (cytosol)
   Genes: CTH
   KEGG R04770; MetaNetX MNXR109104

8. MAR07141, EC 4.4.1.16
   H2O + se-methyl-L-selenocysteine => H+ + methaneselenol + NH3 + pyruvate  (cytosol)
   Genes: SCLY
   KEGG R09366; MetaNetX MNXR112795

9. MAR07647, EC 1.4.3.3
   D-alanine + H2O + O2 => H+ + H2O2 + NH3 + pyruvate  (peroxisome)
   Genes: DAO
   KEGG R05861; MetaNetX MNXR97134

10. MAR08689, EC 1.4.3.3
   D-arginine + H2O + O2 => 5-guanidino-2-oxopentanoate + H+ + H2O2 + NH3  (peroxisome)
   Genes: DAO
   KEGG R02923; MetaNetX MNXR97151

11. MAR08690, EC 1.4.3.3
   D-ornithine + H2O + O2 => 5-amino-2-oxopentanoic acid + H+ + H2O2 + NH3  (peroxisome)
   Genes: DAO
   KEGG R02457; MetaNetX MNXR97763

12. MAR13083
   H+ + hypotaurine + NADH + O2 => H2O + NAD+ + taurine  (cytosol)
   Genes: FMO1
   Evidence: PMID 32156684

Genes: PAPSS1, PAPSS2, TXNRD2, TXNRD3, TXNRD1, SCLY, CTH, DAO, FMO1

Subsystem: Metabolism of other amino acids